iHZ565 (MEWorkbench/biocomponents): Pantothenate and CoA Biosynthesis
Organism: Sinorhizobium meliloti 1021
12 reactions and 10 genes.

- H+ + N-Pantothenoylcysteine -> CO2 + Pantetheine in the cytosol. pantothenoylcysteine decarboxylase (EC 2.7.1.33), encoded by SMc02567.
- ATP + Pantetheine -> ADP + H+ + Pantetheine 4'-phosphate in the cytosol. pantetheine kinase (EC 2.7.1.33), encoded by SMc02567.
- ATP + H+ + Pantetheine 4'-phosphate <-> Dephospho-CoA + Diphosphate in the cytosol. pantetheine-phosphate adenylyltransferase (EC 2.7.7.3), encoded by SMc01209.
- ATP + Dephospho-CoA -> ADP + CoA + H+ in the cytosol. dephospho-CoA kinase (EC 2.7.1.24), encoded by SMc02790.
- 3-Methyl-2-oxobutanoate + H2O + 5,10-Methylenetetrahydrofolate -> 2-Dehydropantoate + 5,6,7,8-Tetrahydrofolate in the cytosol. 3-methyl-2-oxobutanoate hydroxymethyltransferase (EC 2.1.2.11), encoded by (SM_b20821) or (SMc01881).
- 2-Dehydropantoate + H+ + NADPH -> NADP+ + (R)-Pantoate in the cytosol. 2-dehydropantoate 2-reductase (EC 1.1.1.169), encoded by SM_b20362.
- beta-Alanine + ATP + (R)-Pantoate -> AMP + H+ + (R)-Pantothenate + Diphosphate in the cytosol. pantothenate synthase (EC 6.3.2.1), encoded by SMc01880.
- ATP + (R)-Pantothenate -> D-4'-Phosphopantothenate + ADP + H+ in the cytosol. pantothenate kinase (EC 2.7.1.33), encoded by SMc02567.
- D-4'-Phosphopantothenate + ATP + L-Cysteine -> N-((R)-4-Phosphopantothenoyl)-L-cysteine + AMP + H+ + Diphosphate in the cytosol. phosphopantothenate-cysteine ligase (EC 6.3.2.5), encoded by SMc01161.
- N-((R)-4-Phosphopantothenoyl)-L-cysteine + H+ -> CO2 + Pantetheine 4'-phosphate in the cytosol. phosphopantothenoylcysteine decarboxylase (EC 4.1.1.36), encoded by SMc01161.
- apoprotein + CoA -> acyl carrier protein + H+ + Adenosine 3',5'-bisphosphate in the cytosol. acyl-carrier protein synthase (EC 2.7.8.7), encoded by SMc02654.
- acyl carrier protein + H2O -> apoprotein + H+ + Pantetheine 4'-phosphate in the cytosol. [acyl-carrier-protein] phosphodiesterase (EC 3.1.4.14), encoded by SMc01617.